Reactions with no subsystem in Pelodictyon luteolum (strain DSM 273) (part 5 of 5)
Subsystem of Path2Models BMID000000141543, a genome-scale metabolic model of Pelodictyon luteolum (strain DSM 273). It holds 642 reactions and 325 genes.

- a peptide <-> a collagen in the intracellular. MNXR61805_i (EC 3.4.24.3, 3.4.24.7), encoded by MetaCyc_GHDM_304_MONOMER.
- a peptide + a protein c-terminal S-farnesyl-L-cysteine <-> a protein S-farnesyl-L-cysteine in the intracellular. MNXR62447_i (EC 3.4.24.84), encoded by MetaCyc_GHDM_1521_MONOMER.
- H2O + a peptide with a leader sequence <-> a leader sequence + a peptide in the intracellular. MNXR61786_i (EC 3.4.21.89), encoded by MetaCyc_GHDM_1480_MONOMER.
- H2O + protein polypeptide chain <-> a peptide in the intracellular. MNXR61807_i (EC 3.4.24.-, 3.4.24.55, 3.4.24.76, 3.4.24.77), encoded by MetaCyc_GHDM_96_MONOMER.
- oligopeptide <-> a peptide in the intracellular. MNXR61783_i (EC 3.4.21.83, 3.4.24.16, 3.4.24.70), encoded by MetaCyc_GHDM_96_MONOMER.
- H2O + peptidoglycan <-> N-acetylmuramate + a peptide in the intracellular. MNXR61806_i (EC 3.4.24.32, 3.5.1.28), encoded by MetaCyc_GHDM_2075_MONOMER.
- L-proline + a peptide <-> a L-prolyl peptide + H2O in the intracellular. MNXR61747_i (EC 3.4.11.5), encoded by MetaCyc_GHDM_1942_MONOMER.
- H(+) + a dolichyl phosphate + GDP-alpha-D-mannose <-> GDP(2-) + a dolichyl β-D-mannosyl phosphate in the intracellular. MNXR61591_i (EC 2.4.1.83), encoded by MetaCyc_GHDM_1976_MONOMER.
- H2O + dGDP + an oxidized NrdH glutaredoxin-like protein <-> GDP(2-) + a reduced NrdH glutaredoxin-like protein in the intracellular. MNXR63988_i (EC 1.17.4.-), no gene assigned.
- CDP + an oxidized NrdH glutaredoxin-like protein <-> H2O + dCDP + a reduced NrdH glutaredoxin-like protein in the intracellular. MNXR62119_i (EC 1.17.4.-), no gene assigned.
- UDP + a reduced NrdH glutaredoxin-like protein <-> H2O + dUDP + an oxidized NrdH glutaredoxin-like protein in the intracellular. MNXR63986_i (EC 1.17.4.-), no gene assigned.
- H2O + dADP + an oxidized NrdH glutaredoxin-like protein <-> ADP + a reduced NrdH glutaredoxin-like protein in the intracellular. MNXR63987_i (EC 1.17.4.-), no gene assigned.
- H(+) + guanosine 3',5'-bis(diphosphate) + AMP <-> ATP + GDP(2-) in the intracellular. MNXR55552_i (EC 2.7.6.5), encoded by MetaCyc_GHDM_403_MONOMER.
- an insertion sequence element IS30 <-> an insertion sequence IS30 with integrated transposon in the intracellular. MNXR24206_i (EC 2.7.7.-), encoded by MetaCyc_GHDM_448_MONOMER or MetaCyc_GHDM_655_MONOMER or MetaCyc_GHDM_1837_MONOMER or MetaCyc_GHDM_1860_MONOMER.
- a peptidoglycan dimer (meso-diaminopimelate containing) + 2 H2O <-> a peptidoglycan with D,D cross-links (meso-diaminopimelate containing) + 2 D-alanine zwitterion + Undecaprenyl diphosphate in the intracellular. MNXR62348_i (EC 3.4.16.4), encoded by MetaCyc_GHDM_922_MONOMER.
- H(+) + a peptidoglycan with D,D cross-link (E. faecium) + 4 D-alanine zwitterion + Undecaprenyl diphosphate <-> 2 a peptidoglycan dimer (E. faeciums) + 3 H2O in the intracellular. MNXR62358_i (EC 3.4.16.4), encoded by MetaCyc_GHDM_922_MONOMER.
- H(+) + a peptidoglycan dimer (E. faeciums) + Undecaprenyl diphosphate <-> 2 N-acetylmuramoyl-L-alanyl-D-isoglutaminyl-N-(β-D-asparaginyl)-L-lysyl-D-alanyl-D-alanine-diphosphoundecaprenyl-N-acetylglucosamine in the intracellular. MNXR62357_i (EC 2.4.1.129), encoded by MetaCyc_GHDM_585_MONOMER or MetaCyc_GHDM_2120_MONOMER.
- H(+) + a peptidoglycan with D,D cross-link (S. aureus) + 4 D-alanine zwitterion + Undecaprenyl diphosphate <-> 2 a peptidoglycan dimer (S. aureus) + 3 H2O in the intracellular. MNXR62278_i (EC 3.4.16.4), encoded by MetaCyc_GHDM_922_MONOMER.
- H(+) + a peptidoglycan dimer (S. aureus) + Undecaprenyl diphosphate <-> 2 undecaprenyldiphospho-N-acetyl-(N-acetylglucosaminyl)muramoyl-L-alanyl-D-isoglutaminyl-(glycyl)5-L-lysyl-D-alanyl-D-alanine in the intracellular. MNXR62347_i (EC 2.4.1.129), encoded by MetaCyc_GHDM_585_MONOMER or MetaCyc_GHDM_2120_MONOMER.
- D-alanine zwitterion + a N-acetylglucosamine--N-acetylmuramyl-(tetrapeptide) pyrophosphoryl-undecaprenol <-> a lipid II + H2O in the intracellular. MNXR19851_i (EC 3.4.16.4), encoded by MetaCyc_GHDM_922_MONOMER.
- D-alanine zwitterion + N-Acetyl-D-glucosaminyl-N-acetylmuramoyl-L-Ala-D-glutamyl-6-carboxy-L-lysine <-> N-Acetyl-D-glucosaminyl-N-acetylmuramoyl-L-Ala-D-glutamyl-6-carboxy-L-lysyl-D-alanine + H2O in the intracellular. MNXR19855_i (EC 3.4.17.13), encoded by MetaCyc_GHDM_19_MONOMER.
- H2O + L-alanyl-gamma-D-glutamyl-meso-diaminopimelate-D-alanine <-> L-alanyl-gamma-D-glutamyl-meso-diaminopimelate + D-alanine zwitterion in the intracellular. MNXR26737_i (EC 3.4.17.13), encoded by MetaCyc_GHDM_19_MONOMER.
- 4 H2O + 2 a peptidoglycan dimer (mycobacteria) <-> H(+) + a peptidoglycan with D,D cross-links (mycobacteria) + 4 D-alanine zwitterion + ω, mono-trans,octa-cis-decaprenyl diphosphate in the intracellular. MNXR21182_i, no gene assigned.
- H(+) + ω, mono-trans,octa-cis-decaprenyl diphosphate + a peptidoglycan dimer (mycobacteria) <-> 2 N-acetylglucosamine--N-acetylmuramyl-(pentapeptide) pyrophosphoryl-decaprenol in the intracellular. MNXR21372_i (EC 2.4.1.-), no gene assigned.
- 4 H2O + 2 a peptidoglycan dimer (mycobacteria) <-> H(+) + a peptidoglycan with L,D cross-links (mycobacteria) + 4 D-alanine zwitterion + ω, mono-trans,octa-cis-decaprenyl diphosphate in the intracellular. MNXR21181_i, no gene assigned.
- undecaprenyldiphosphonato-N-acetyl-(N-acetylglucosaminyl)muramoyl-L-alanyl-gamma-D-glutamyl-L-lysyl-D-alanyl-D-alanine + peptidoglycan <-> peptidoglycan + Undecaprenyl diphosphate in the intracellular. MNXR61525_i (EC 2.4.1.129), encoded by MetaCyc_GHDM_585_MONOMER or MetaCyc_GHDM_2120_MONOMER.
- H(+) + a peptidoglycan dimer (meso-diaminopimelate containing) + Undecaprenyl diphosphate <-> 2 N-acetylmuramoyl-L-alanyl-D-glutamyl-meso-2,6-diaminopimelyl-D-alanyl-D-alanine-diphosphoundecaprenyl-N-acetylglucosamine in the intracellular. MNXR63920_i (EC 2.4.1.129), encoded by MetaCyc_GHDM_1981_MONOMER or MetaCyc_GHDM_585_MONOMER or MetaCyc_GHDM_2120_MONOMER.
- H(+) + a peptidoglycan dimer (tetrapeptide) + Undecaprenyl diphosphate <-> 2 N-acetylmuramoyl-L-alanyl-D-isoglutaminyl-N-(β-D-asparaginyl)-L-lysyl-D-alanine-diphosphoundecaprenyl-N-acetylglucosamine in the intracellular. MNXR62355_i (EC 2.4.1.129), encoded by MetaCyc_GHDM_585_MONOMER or MetaCyc_GHDM_2120_MONOMER.
- H(+) + serine zwitterion + phosphate <-> H(+) + O-phosphonatooxyserine(2-) + H2O in the intracellular. MNXR56429_i (EC 3.1.3.3), encoded by MetaCyc_GHDM_1946_MONOMER.
- (6R)-5,10-methenyltetrahydrofolate + ADP + phosphate <-> (6S)-5-formyltetrahydrofolate(2-) + ATP in the intracellular. MNXR2316_i (EC 6.3.3.2), encoded by MetaCyc_GHDM_1022_MONOMER.
- ADP + single-stranded DNA + phosphate <-> a supercoiled duplex DNA + ATP in the intracellular. MNXR63871_i, encoded by MetaCyc_GHDM_361_MONOMER or MetaCyc_GHDM_1672_MONOMER.
- H(+) + ADP + (heptosyl)2-Kdo2-lipid A <-> ADP-L-glycero-beta-D-manno-heptose + heptosyl-Kdo2-lipid A in the intracellular. MNXR37951_i (EC 2.-.-.-), encoded by MetaCyc_GHDM_1804_MONOMER.
- a 3'-terminal unsaturated sugar + a 5'-phosphopolynucleotide <-> a DNA containing abasic site in the intracellular. MNXR20028_i (EC 4.2.99.18), encoded by MetaCyc_GHDM_123_MONOMER.
- ATP + protein polypeptide chain <-> a phosphoprotein + ADP in the intracellular. ATP:protein phosphotransferase (EC 2.7.1.13, 2.7.11.1, 2.7.11.10, 2.7.11.11, 2.7.11.12, 2.7.11.13, 2.7.11.17, 2.7.11.21, 2.7.11.22, 2.7.11.24, 2.7.11.25, 2.7.11.30, 2.7.11.8, 2.7.11.9, 2.7.12.1, 2.7.12.2), encoded by MetaCyc_GHDM_1627_MONOMER.
- a DNA containing a apyrimidinic site <-> a damaged DNA pyrimidine in the intracellular. MNXR24138_i (EC 4.2.99.18), encoded by MetaCyc_GHDM_123_MONOMER.
- (S)-methylmalonyl-CoA <-> (R)-methylmalonyl-CoA in the intracellular. MNXR62032_i (EC 5.1.99.1), encoded by MetaCyc_GHDM_1297_MONOMER.
- single-stranded DNA <-> a short RNA Segment in the intracellular. MNXR63873_i (EC 2.7.7.-), encoded by MetaCyc_GHDM_1594_MONOMER.
- D-arabinose 5-phosphate <-> D-ribulose 5-phosphate(2-) in the intracellular. D-arabinose-5-phosphate aldose-ketose-isomerase (EC 5.3.1.13), encoded by MetaCyc_GHDM_1753_MONOMER.
- ATP + double-stranded DNA <-> a negatively supercoiled DNA + ADP + phosphate in the intracellular. MNXR61838_i (EC 5.99.1.3), encoded by MetaCyc_GHDM_98_MONOMER or MetaCyc_GHDM_10_MONOMER.
- a negatively supercoiled DNA <-> a relaxed DNA in the intracellular. MNXR20040_i (EC 5.99.1.2), encoded by MetaCyc_GHDM_2076_MONOMER.
- H2O + 3-β-hydroxyandrost-5-en-17-one 3-sulfate <-> 3 H(+) + dehydroepiandrosterone + sulfate in the intracellular. MNXR38070_i (EC 3.1.6.2), encoded by MetaCyc_GHDM_878_MONOMER.
- H(+) + phenol + sulfate <-> aryl sulfate + H2O in the intracellular. aryl-sulfate sulfohydrolase (EC 3.1.6.1), encoded by MetaCyc_GHDM_878_MONOMER.
- a cis-Δ3-decenoyl-[acp] <-> a trans-Δ2-decenoyl-[acp] in the intracellular. MNXR20037_i (EC 5.3.3.14), no gene assigned.
- H(+) + ADP + a protein-L-tyrosine phosphate <-> ATP + a [protein]-L-tyrosine in the intracellular. MNXR19561_i (EC 2.7.10.1, 2.7.10.2), encoded by MetaCyc_GHDM_777_MONOMER.
- H2O + a protein-L-tyrosine phosphate <-> a [protein]-L-tyrosine + phosphate in the intracellular. MNXR20666_i (EC 3.1.3.48), encoded by MetaCyc_GHDM_61_MONOMER.
- (6S)-5,6,7,8-tetrahydrofolate + N-formylmethionyl-tRNA(fMet) <-> 10-formyltetrahydrofolate(2-) + L-methionyl-tRNA(fMet) in the intracellular. MNXR62026_i (EC 2.1.2.9), encoded by MetaCyc_GHDM_1482_MONOMER.
- cholest-4-en-3-one <-> cholest-5-en-3-one in the intracellular. MNXR22310_i (EC 5.3.3.1), encoded by MetaCyc_GHDM_1015_MONOMER.
- H2O + (9Z,12Z)-15,16-epoxyoctadeca-9,12-dienoate <-> (9Z,12Z)-15,16-dihydroxyoctadeca-9,12-dienoate in the intracellular. MNXR21943_i, encoded by MetaCyc_GHDM_679_MONOMER.
- (12Z,15Z)-9,10-epoxyoctadeca-12,15-dienoate + H2O <-> (12Z,15Z)-9,10-dihydroxyoctadeca-12,15-dienoate in the intracellular. MNXR21944_i, encoded by MetaCyc_GHDM_679_MONOMER.
- H2O + (9Z,15Z)-12,13-epoxy-octadeca-9,15-dienoate <-> (9Z,15Z)-12,13-dihydroxyoctadeca-9,15-dienoate in the intracellular. MNXR21945_i, encoded by MetaCyc_GHDM_679_MONOMER.
- 3-oxo-24-ethyl-cholest-5-ene <-> 3-oxo-24-ethyl-cholest-4-ene in the intracellular. MNXR22368_i (EC 5.3.3.1), no gene assigned.
- cyclobutadipyrimidine <-> DNA-Adjacent-Pyrimidines in the intracellular. MNXR61929_i (EC 4.1.99.3), encoded by MetaCyc_GHDM_531_MONOMER.
- AMP + RNase II substrate with no poly-A tail <-> RNase II poly-A substrate mRNA in the intracellular. MNXR24324_i (EC 3.1.13.1), encoded by MetaCyc_GHDM_530_MONOMER.
- H2O + myo-inositol monophosphate <-> myo-inositol + phosphate in the intracellular. MNXR37344_i (EC 3.1.3.25), encoded by MetaCyc_GHDM_1644_MONOMER.
- myo-inositol + D-galactosylononitol <-> 1D-4-O-methyl-myo-inositol + galactinol in the intracellular. MNXR63492_i (EC 2.4.1.-), encoded by MetaCyc_GHDM_1848_MONOMER.
- H2O + 1D-myo-inositol 6-phosphate(2-) <-> myo-inositol + phosphate in the intracellular. MNXR58022_i (EC 3.1.3.25), no gene assigned.
- myo-inositol + phosphate <-> 1D-myo-inositol (5)-monophosphate + H2O in the intracellular. MNXR62244_i (EC 3.1.3.25), no gene assigned.
- H2O + 1D-myo-inositol (2) monophosphate <-> myo-inositol + phosphate in the intracellular. MNXR63326_i, no gene assigned.
- H2O + phosphatidylglycerophosphate (1-octadecenoyl(9Z), 2-palmitoyl) <-> phosphate + 1-18:1-2-16:0-phosphatidylglycerol in the intracellular. MNXR62919_i (EC 3.1.3.27), encoded by MetaCyc_GHDM_461_MONOMER.
- purine ribonucleoside + arsenate(2-) <-> ribose-1-arsenate + purine nucleobase in the intracellular. MNXR37677_i (EC 2.4.2.1), encoded by MetaCyc_GHDM_489_MONOMER.
- a purine 2'-deoxyribonucleoside: + phosphate <-> purine nucleobase + 2-deoxy-alpha-D-ribose 1-phosphate(2-) in the intracellular. RXN-14029, encoded by MetaCyc_GHDM_489_MONOMER.
- purine ribonucleoside + phosphate <-> alpha-D-ribose 1-phosphate(2-) + purine nucleobase in the intracellular. MNXR37237_i (EC 2.4.2.1), encoded by MetaCyc_GHDM_489_MONOMER.
- DNA combined with exogenous DNA to form a recombinational junction <-> resolution of recombinational junction formation of two intact strands in the intracellular. MNXR19655_i (EC 3.1.22.4), encoded by MetaCyc_GHDM_1647_MONOMER or MetaCyc_GHDM_2050_MONOMER or MetaCyc_GHDM_1624_MONOMER.
- S-methyl-5-thio-D-ribulose 1-phosphate(2-) <-> 1-methylthio-xylulose 5-phosphate: C6H11O7PS in the intracellular. RXN-14006, no gene assigned.
- 2 H2O + (2,3-dihydroxybenzoylserine)3 <-> 3 N-(2,3-dihydroxybenzoyl)-L-serinate in the intracellular. MNXR24357_i, encoded by MetaCyc_GHDM_1229_MONOMER.
- 3 H2O + enterobactin <-> 3 H(+) + 3 N-(2,3-dihydroxybenzoyl)-L-serinate in the intracellular. MNXR1900_i, encoded by MetaCyc_GHDM_1229_MONOMER.
- Leu-tRNA(Leu) + protein polypeptide chain <-> L-leucyl-protein + polynucleotide in the intracellular. L-Leucyl-tRNA:protein leucyltransferase (EC 2.3.2.6), encoded by MetaCyc_GHDM_468_MONOMER.
- H2O + N-substituted aminoacyl-tRNA <-> an N-substituted amino acid + polynucleotide in the intracellular. MNXR61873_i (EC 3.1.1.29), encoded by MetaCyc_GHDM_1211_MONOMER.
- ADP + phosphate + 4-(2'-carboxyphenyl)-4-oxobutyryl-CoA <-> CoA + 2-succinatobenzoate + ATP in the intracellular. MNXR37688_i (EC 6.2.1.26), encoded by MetaCyc_GHDM_336_MONOMER.
- an AP(apurinic or apyrimidinic) site created by glycosylic bond cleavage <-> AP site removed from DNA in the intracellular. MNXR19648_i (EC 3.1.21.2), encoded by MetaCyc_GHDM_440_MONOMER.
- H2O + salicyl-6-hydroxy-2-cyclohexene-on-oyl <-> H(+) + salicyl alcohol + 6-hydroxy-2-cyclohexen-one-carboxylate in the intracellular. MNXR22021_i (EC 3.1.1.1), encoded by MetaCyc_GHDM_327_MONOMER.
- H2O + benzyl-6-hydroxy-2-cyclohexene-on-oyl <-> H(+) + benzyl alcohol + 6-hydroxy-2-cyclohexen-one-carboxylate in the intracellular. MNXR22022_i (EC 3.1.1.1), encoded by MetaCyc_GHDM_327_MONOMER.
- H2O + methyl (-)-jasmonate <-> H(+) + methanol + jasmonate in the intracellular. MNXR62209_i (EC 3.1.1.1), encoded by MetaCyc_GHDM_327_MONOMER.
- H(+) + methanol + indole-3-acetate <-> methyl indole-3-acetate + H2O in the intracellular. MNXR21002_i (EC 3.1.1.1), encoded by MetaCyc_GHDM_327_MONOMER.
- H(+) + methanol + salicylate <-> methyl salicylate + H2O in the intracellular. MNXR24752_i (EC 3.1.1.1), encoded by MetaCyc_GHDM_327_MONOMER.
- a DNA segment <-> a DNA segment in reverse orientation in the intracellular. MNXR24194_i (EC 5.99.1.-), encoded by MetaCyc_GHDM_285_MONOMER.
- glycolaldehyde + 2-amino-6-(hydroxymethyl)-7,8-dihydropteridin-4-ol <-> 7,8-dihydromonapterin in the intracellular. MNXR62226_i (EC 4.1.2.25), encoded by MetaCyc_GHDM_279_MONOMER.
- H(+) + D-hexose 6-phosphate + ADP <-> D-hexose + ATP in the intracellular. ATP:D-hexose 6-phosphotransferase (EC 2.7.1.1), encoded by MetaCyc_GHDM_235_MONOMER.
- double-stranded DNA <-> a 5'-phosphooligonucleotide in the intracellular. MNXR63859_i (EC 3.1.11.5), encoded by MetaCyc_GHDM_1003_MONOMER or MetaCyc_GHDM_1004_MONOMER or MetaCyc_GHDM_1005_MONOMER or MetaCyc_GHDM_1472_MONOMER.
- H(+) + alpha-D-galactose 1-phosphate(2-) + ADP <-> ATP + alpha-D-galactose in the intracellular. MNXR20373_i (EC 2.7.1.6), no gene assigned.
- phosphate + α-kojibiose <-> beta-D-glucose 1-phosphate(2-) + alpha-D-glucose in the intracellular. MNXR36795_i (EC 2.4.1.230), encoded by MetaCyc_GHDM_1272_MONOMER.
- beta-D-glucose 1-phosphate(2-) <-> alpha-D-glucose 1-phosphate(2-) in the intracellular. MNXR37313_i, no gene assigned.
- a long-linear glucan + phosphate <-> a long-linear glucan + alpha-D-glucose 1-phosphate(2-) in the intracellular. MNXR37629_i (EC 2.4.1.1), encoded by MetaCyc_GHDM_1627_MONOMER or MetaCyc_GHDM_1600_MONOMER.
- H2O + a long-linear glucan <-> a short glucan in the intracellular. MNXR22480_i (EC 3.2.1.1), encoded by MetaCyc_GHDM_464_MONOMER or MetaCyc_GHDM_1183_MONOMER or MetaCyc_GHDM_1722_MONOMER or MetaCyc_GHDM_2032_MONOMER or MetaCyc_GHDM_2033_MONOMER.
- alpha-maltotetraose + alpha-D-glucose 1-phosphate(2-) <-> glycogen + phosphate in the intracellular. MNXR37145_i (EC 2.4.1.1), encoded by MetaCyc_GHDM_1627_MONOMER or MetaCyc_GHDM_1600_MONOMER.
- limit dextrin + alpha-D-glucose 1-phosphate(2-) <-> glycogen + phosphate in the intracellular. MNXR61973_i (EC 2.4.1.1), encoded by MetaCyc_GHDM_1627_MONOMER or MetaCyc_GHDM_1600_MONOMER.
- H2O + glycogen <-> linear maltodextrin in the intracellular. MNXR63227_i (EC 3.2.1.68), no gene assigned.
- linear maltodextrin + phosphate <-> linear maltodextrin + alpha-D-glucose 1-phosphate(2-) in the intracellular. 1,4-alpha-D-Glucan:orthophosphate alpha-D-glucosyltransferase (EC 2.4.1.1), encoded by MetaCyc_GHDM_1627_MONOMER or MetaCyc_GHDM_1600_MONOMER.
- linear maltodextrin <-> a maltooligosyl-trehalose in the intracellular. MNXR61837_i (EC 5.4.99.15), no gene assigned.
- alpha,alpha-trehalose + linear maltodextrin <-> a maltooligosyl-trehalose in the intracellular. MNXR61690_i (EC 3.2.1.141), encoded by MetaCyc_GHDM_464_MONOMER or MetaCyc_GHDM_1183_MONOMER or MetaCyc_GHDM_1722_MONOMER or MetaCyc_GHDM_2032_MONOMER or MetaCyc_GHDM_2033_MONOMER.
- starch + H2O <-> D-glucopyranose + linear maltodextrin + beta-maltose in the intracellular. MNXR62565_i (EC 3.2.1.-), encoded by MetaCyc_GHDM_464_MONOMER or MetaCyc_GHDM_1183_MONOMER or MetaCyc_GHDM_1722_MONOMER or MetaCyc_GHDM_2032_MONOMER or MetaCyc_GHDM_2033_MONOMER.
- starch + H2O <-> glucose + beta-maltose in the intracellular. MNXR61672_i (EC 3.2.1.1), encoded by MetaCyc_GHDM_464_MONOMER or MetaCyc_GHDM_1183_MONOMER or MetaCyc_GHDM_1722_MONOMER or MetaCyc_GHDM_2032_MONOMER or MetaCyc_GHDM_2033_MONOMER.
- H2O + alpha-maltotriose <-> beta-maltose + alpha-D-glucose in the intracellular. MNXR39720_i (EC 3.2.1.20), encoded by MetaCyc_GHDM_2032_MONOMER.
- beta-D-glucose + alpha-maltotetraose <-> alpha-maltotriose + beta-maltose in the intracellular. MNXR39730_i (EC 2.4.1.25), no gene assigned.
- alpha-maltotriose + alpha-D-glucose 1-phosphate(2-) <-> alpha-maltotetraose + phosphate in the intracellular. MNXR39737_i (EC 2.4.1.1), encoded by MetaCyc_GHDM_1627_MONOMER or MetaCyc_GHDM_1600_MONOMER.
- H2O + limit dextrin <-> alpha-maltotetraose + a debranched limit dextrin in the intracellular. MNXR63884_i (EC 3.2.1.33), no gene assigned.
- alpha-D-glucose 1-phosphate(2-) <-> a debranched limit dextrin + phosphate in the intracellular. MNXR37839_i (EC 2.4.1.1), encoded by MetaCyc_GHDM_1627_MONOMER or MetaCyc_GHDM_1600_MONOMER.
- beta-D-glucose + a debranched limit dextrin <-> a limit dextrin with short branches + H2O in the intracellular. MNXR19762_i (EC 3.2.1.33), no gene assigned.
- limit dextrin <-> a limit dextrin with short branches in the intracellular. MNXR63669_i (EC 2.4.1.25), no gene assigned.
- phosphate + alpha-D-glucose <-> alpha-D-glucose 1-phosphate(2-) + alpha-D-glucose in the intracellular. MNXR63885_i (EC 2.4.1.1), encoded by MetaCyc_GHDM_1627_MONOMER or MetaCyc_GHDM_1600_MONOMER.
- H2O + alpha-D-glucose <-> alpha-maltohexaose + alpha-D-glucose in the intracellular. MNXR61734_i (EC 3.2.1.1, 3.2.1.98), encoded by MetaCyc_GHDM_464_MONOMER or MetaCyc_GHDM_1183_MONOMER or MetaCyc_GHDM_1722_MONOMER or MetaCyc_GHDM_2032_MONOMER or MetaCyc_GHDM_2033_MONOMER.
- H2O + alpha-D-glucose <-> alpha-maltopentaose + alpha-D-glucose in the intracellular. MNXR61869_i (EC 3.2.1.1), encoded by MetaCyc_GHDM_464_MONOMER or MetaCyc_GHDM_1183_MONOMER or MetaCyc_GHDM_1722_MONOMER or MetaCyc_GHDM_2032_MONOMER or MetaCyc_GHDM_2033_MONOMER.
- ADP + alpha-D-glucose <-> ADP-D-glucose + alpha-D-glucose in the intracellular. MNXR61972_i (EC 2.4.1.21), encoded by MetaCyc_GHDM_230_MONOMER.
- a linear malto-oligosaccharide + phosphate <-> a linear malto-oligosaccharide + alpha-D-glucose 1-phosphate(2-) in the intracellular. MNXR37560_i (EC 2.4.1.1), encoded by MetaCyc_GHDM_1627_MONOMER or MetaCyc_GHDM_1600_MONOMER.
- H2O + alpha-D-glucose 1-phosphate(2-) <-> D-glucopyranose + phosphate in the intracellular. D-Glucose-1-phosphate phosphohydrolase (EC 3.1.3.10), no gene assigned.
- 10-formyltetrahydrofolate-4a-carbinolamine: C20H21N7O8 <-> q-10-formyldihydrofolate: C20H19N7O7 + H2O in the intracellular. RXN-13908, encoded by MetaCyc_GHDM_116_MONOMER.
- H2O + Asn-tRNA(Asn) <-> 2 H(+) + L-asparagine zwitterion + tRNA(Asn) in the intracellular. MNXR62606_i (EC 3.1.1.29), encoded by MetaCyc_GHDM_1211_MONOMER.
- a tRNA pseudouridine38-40 <-> a tRNA uridine38-40 in the intracellular. MNXR48354_i (EC 5.4.99.12), encoded by MetaCyc_GHDM_1182_MONOMER.
- ethanol + phosphate <-> ethyl phosphate(2-) + H2O in the intracellular. MNXR23435_i (EC 3.1.3.1), encoded by MetaCyc_GHDM_2088_MONOMER.
- H(+) + a purine diphosphate + adenosylcobinamide phosphate(1-) <-> a purine triphosphate + adenosylcobinamide in the intracellular. MNXR61609_i (EC 2.7.1.156), encoded by MetaCyc_GHDM_1140_MONOMER.
- GlcNAc-1,6-anhMurNAc-L-Ala-γ-D-Glu-DAP-D-Ala + H2O <-> N-acetyl-β-D-glucosamine(anhydrous)-N-acetylmuramate + L-alanyl-gamma-D-glutamyl-meso-diaminopimelate-D-alanine in the intracellular. MNXR24228_i (EC 3.5.1.28), encoded by MetaCyc_GHDM_2075_MONOMER.
- H2O + adenosylcobalamin 5'-phosphate <-> adenosylcobalamin + phosphate in the intracellular. MNXR9339_i (EC 3.1.3.73), no gene assigned.
- 2-Hydroxy-2,4-pentadienoate <-> (3Z)-2-oxopent-3-enoate in the intracellular. MNXR63002_i, no gene assigned.
- starch + H2O <-> a large-branched glucan in the intracellular. MNXR22478_i (EC 3.2.1.1), encoded by MetaCyc_GHDM_464_MONOMER or MetaCyc_GHDM_1183_MONOMER or MetaCyc_GHDM_1722_MONOMER or MetaCyc_GHDM_2032_MONOMER or MetaCyc_GHDM_2033_MONOMER.
- pyruvate + hydroxylamine <-> H2O + pyruvate oxime in the intracellular. MNXR22557_i, no gene assigned.
- cellodextrin <-> cellulose + H2O in the intracellular. MNXR49662_i (EC 3.2.1.4), encoded by MetaCyc_GHDM_1000_MONOMER.
- cellulose + UDP <-> cellulose + UDP-D-glucose(2-) in the intracellular. MNXR61899_i (EC 2.4.1.12), encoded by MetaCyc_GHDM_999_MONOMER.
- ATP + cob(I)yrinate a,c-diamide <-> adenosylcob(III)yrinate a,c-diamide + triphosphate(4-) in the intracellular. MNXR62102_i (EC 2.5.1.17), encoded by MetaCyc_GHDM_1144_MONOMER.
- sedoheptulose 7-phosphate(2-) <-> D-glycero-D-manno-heptose 7-phosphate in the intracellular. D-glycero-beta-D-manno-heptose-7-phosphate aldose-ketose-isomerase (EC 5.3.1.28), encoded by MetaCyc_GHDM_1993_MONOMER.
- H(+) + GMP(3-) + adenosylcobalamin 5'-phosphate <-> adenosylcobinamide-GDP + alpha-ribazole 5'-phosphate(2-) in the intracellular. MNXR11325_i (EC 2.7.8.26), encoded by MetaCyc_GHDM_1138_MONOMER.
- peptidylproline (ω = 180) <-> peptidylproline (ω = 0) in the intracellular. MNXR49336_i (EC 5.2.1.8), encoded by MetaCyc_GHDM_303_MONOMER or MetaCyc_GHDM_491_MONOMER or MetaCyc_GHDM_1918_MONOMER.
- glycine + L-tyrosine zwitterion + L-aspartate(1-) + L-lysinium(1+) + L-threonine zwitterion + L-isoleucine zwitterion + L-leucine zwitterion + L-valine zwitterion + L-argininium(1+) + L-asparagine zwitterion + glutamate(1-) + L-glutamine zwitterion + L-proline + L-histidine zwitterion + L-alanine zwitterion + L-serine + L-cysteine zwitterion + L-methionine zwitterion + L-phenylalanine + L-tryptophan zwitterion + AMP + GMP(3-) + CMP + UMP(2-) + dAMP + dGMP(2-) + dCMP(2-) + dTMP + glycogen + ATP -> ADP + phosphate + biomass in the biomass. BIOMASS_REACTION, no gene assigned.
- beta-D-fructofuranose + beta-D-glucose 6-phosphate(2-) <-> sucrose 6(F)-phosphate(2-) + H2O in the intracellular. MNXR19759_i (EC 3.2.1.26), encoded by MetaCyc_GHDM_862_MONOMER or MetaCyc_GHDM_1407_MONOMER.
- H2O + beta-D-fructofuranoside <-> beta-D-fructofuranose + beta-D-fructofuranoside in the intracellular. MNXR63848_i (EC 3.2.1.26), encoded by MetaCyc_GHDM_862_MONOMER or MetaCyc_GHDM_1407_MONOMER.
- H2O + long chain polyphosphate <-> long chain polyphosphate + phosphate in the intracellular. MNXR20341_i (EC 3.6.1.11), encoded by MetaCyc_GHDM_1689_MONOMER or MetaCyc_GHDM_2065_MONOMER.
- ATP + long chain polyphosphate <-> long chain polyphosphate + ADP in the intracellular. MNXR20651_i (EC 2.7.4.1), encoded by MetaCyc_GHDM_1023_MONOMER.